A KEGG organism pathway
Organism: Salmonella enterica subsp. enterica serovar Newport USMARC-S3124.1 (Prokaryotes > Bacteria > Enterobacteria > Salmonella)
Derived from the reference map by orthology, which does not show that the pathway is active here.

[Interactions and regulation (reference wiring, genes placed by orthology)]
  Orthophosphate is linked to SN31241_13970 [phoR] (relation type not given).
  SN31241_13970 [phoR] activates SN31241_13960 [phoB] by phosphorylation.
  Magnesium cation is linked to SN31241_22980 [phoQ] (relation type not given).
  SN31241_22980 [phoQ] activates SN31241_22990 [phoP] by phosphorylation.
  SN31241_22990 [phoP] induces expression of SN31241_23160 [pagC], SN31241_29600 [pagO], SN31241_35020 [pgtE] and SN31241_6490 [phoN].
  Polymyxin B is linked to SN31241_22980 [phoQ] (relation type not given).
  Potassium cation is linked to SN31241_3860 [envZ] (relation type not given).
  SN31241_3860 [envZ] activates SN31241_3850 [ompR] by phosphorylation.

[Genes]
  SN31241_13970: Phosphate regulon sensor protein phoR [K07636; EC 2.7.13.3]
  SN31241_13960: Phosphate regulon transcriptional regulatory protein PhoB [K07657]
  SN31241_200: Periplasmic phosphate binding protein [K02040]
  SN31241_22980: Virulence sensor histidine kinase PhoQ [K07637; EC 2.7.13.3]
  SN31241_22990: Two component transcriptional regulator, winged helix [K07660]
  SN31241_23160: Virulence membrane protein pagC [K07804]
  SN31241_29600: Protein pagO [K07790]
  SN31241_35020: Coagulase/fibrinolysin [K08477; EC 3.4.21.-]
  SN31241_6490: Non-specific acid phosphatase [K09474; EC 3.1.3.2]
  SN31241_3860: Osmolarity sensor protein EnvZ [K07638; EC 2.7.13.3]
  SN31241_3850: Transcriptional regulatory protein OmpR [K07659]
  SN31241_33720: Outer membrane protein

This pathway is Two-component system - Salmonella enterica subsp. enterica serovar Newport USMARC-S3124.1.
KEGG pathway senn02020
Class: Environmental Information Processing > Signal transduction
